Phenylalanine, tyrosine and tryptophan biosynthesis in Bacteroidales bacterium M7 (metagenomic species pangenome msp_1144c)
Subsystem of Gut microbiome atlas model msp_1144c, a genome-scale metabolic model of Bacteroidales bacterium M7 (metagenomic species pangenome msp_1144c). It holds 17 reactions.
The model file names no subsystems; reactions are grouped by the subsystem or pathway that their identifiers have in BiGG, VMH, KEGG or MetaCyc, so a group may be only a fragment of its pathway.

- L-Serine + indol → H2O + L-Tryptophan in the cytosol. L-Serine hydro-lyase (adding indoleglycerol-phosphate) (EC 4.2.1.20), no gene assigned.
- H+ + Pretyrosine → H2O + CO2 + L-Phenylalanine in the cytosol. L-Arogenate hydro-lyase (decarboxylating) (EC 4.2.1.51, 4.2.1.91), no gene assigned.
- H2O + Phosphoenolpyruvate + D-Erythrose4-phosphate → Phosphate + H+ + DAHP in the cytosol. Phosphoenolpyruvate:D-erythrose-4-phosphate (EC 2.5.1.54, 4.1.2.15), no gene assigned.
- DAHP → Phosphate + H+ + 5-Dehydroquinate in the cytosol. 2-Dehydro-3-deoxy-D-arabino-heptonate 7-phosphate phosphate-lyase (EC 4.2.3.4, 4.6.1.3), no gene assigned.
- 5-Dehydroquinate → H2O + 3-Dehydroshikimate in the cytosol. 3-Dehydroquinate hydro-lyase (EC 4.2.1.10), no gene assigned.
- NADP + Shikimate ⇌ NADPH + H+ + 3-Dehydroshikimate in the cytosol. Shikimate:NADP+ 5-oxidoreductase (EC 1.1.1.25, 1.1.1.282), no gene assigned.
- Glyceraldehyde3-phosphate + indol → Indoleglycerol phosphate in the cytosol. (1S,2R)-1-C-(indol-3-yl)glycerol 3-phosphate (EC 4.1.2.8, 4.2.1.20), no gene assigned.
- ATP + Shikimate → ADP + 3-phosphoshikimate in the cytosol. ATP:shikimate 3-phosphotransferase (EC 2.7.1.71), no gene assigned.
- Phosphoenolpyruvate + 3-phosphoshikimate ⇌ Phosphate + H+ + 5-O--1-Carboxyvinyl-3-phosphoshikimate in the cytosol. Phosphoenolpyruvate:3-phosphoshikimate (EC 2.5.1.19), no gene assigned.
- 5-O--1-Carboxyvinyl-3-phosphoshikimate → Phosphate + H+ + Chorismate in the cytosol. 5-O-(1-Carboxyvinyl)-3-phosphoshikimate phosphate-lyase (EC 4.2.3.5), no gene assigned.
- NH3 + Chorismate → H2O + Pyruvate + H+ + Anthranilate in the cytosol. Chorismate pyruvate-lyase (amino-accepting) (EC 4.1.3.27), no gene assigned.
- Anthranilate + PRPP → PPi + N-5-phosphoribosyl-anthranilate in the cytosol. N-(5-Phospho-D-ribosyl)anthranilate:pyrophosphate (EC 2.4.2.18), no gene assigned.
- N-5-phosphoribosyl-anthranilate ⇌ 1-(2-carboxyphenylamino)-1-deoxyribulose 5-phosphate in the cytosol. N-(5-Phospho-beta-D-ribosyl)anthranilate ketol-isomerase (EC 5.3.1.24), no gene assigned.
- L-Glutamine + Chorismate → Pyruvate + L-Glutamate + H+ + Anthranilate in the cytosol. Chorismate pyruvate-lyase (amino-accepting) (EC 4.1.3.27), no gene assigned.
- Chorismate → Prephenate in the cytosol. Chorismate pyruvatemutase (EC 5.4.99.5), no gene assigned.
- H+ + Prephenate → H2O + CO2 + Phenylpyruvate in the cytosol. Prephenate hydro-lyase (decarboxylating) (EC 4.2.1.51, 4.2.1.91), no gene assigned.
- NAD + Prephenate → NADH + CO2 + p-hydroxyphenylpyruvate in the cytosol. Prephenate:NAD+ oxidoreductase(decarboxylating) (EC 1.3.1.12, 1.3.1.43, 1.3.1.52), no gene assigned.